R_intestinalis_L182 (cumbof/muODE): dimethyl sulfide biosynthesis from methionine
Organism: an organism or community that the file does not name
4 reactions and 6 genes.

1. L-methionine methanethiol-lyase (deaminating;2-oxobutanoate-forming), EC 4.4.1.11
   H2O + L-Methionine => NH3 + MTTL + 2-Oxobutyrate  (cytosol)
   Genes: LR027880_1_2646 or LR027880_1_299 or LR027880_1_3465 or LR027880_1_359

2. Selenomethionine methanethiol-lyase (deaminating), EC 4.4.1.1
   H2O + Selenomethionine <=> NH3 + 2-Oxobutyrate + Methaneselenol  (cytosol)
   Genes: LR027880_1_1466 or LR027880_1_1725 or LR027880_1_2646 or LR027880_1_299 or LR027880_1_3465 or LR027880_1_359

3. L-methionine methanethiol-lyase, EC 4.4.1.11
   L-Methionine <=> MTTL + 2-Aminobut-2-enoate  (cytosol)
   Genes: LR027880_1_2646 or LR027880_1_299 or LR027880_1_3465 or LR027880_1_359

4. 2-Aminobut-2-enoate aminohydrolase (spontaneous), EC 4.4.1.1
   H2O + 2-Aminobut-2-enoate => NH3 + 2-Oxobutyrate  (cytosol)
   Genes: LR027880_1_1466 or LR027880_1_1725 or LR027880_1_2646 or LR027880_1_299 or LR027880_1_3465 or LR027880_1_359

Genes: LR027880_1_2646, LR027880_1_299, LR027880_1_3465, LR027880_1_359, LR027880_1_1466, LR027880_1_1725